Streptomycin biosynthesis in Buchnera aphidicola str. APS (Acyrthosiphon pisum)
Subsystem of KBase model GCF_000009605.1, a genome-scale metabolic model of Buchnera aphidicola str. APS (Acyrthosiphon pisum). It holds 5 reactions and 1 gene.
The model file names no subsystems; reactions are grouped by the subsystem or pathway that their identifiers have in BiGG, VMH, KEGG or MetaCyc, so a group may be only a fragment of its pathway.

reaction | equation | compartment | EC | gene rule | PMID
1D-myo-Inositol 3-phosphate phosphohydrolase | H2O + Inositol 3-phosphate -> Phosphate + L-Inositol | cytosol | 3.1.3.25 | BU285 | -
dTTP:alpha-D-glucose-1-phosphate thymidylyltransferase | Glucose-1-phosphate + TTP -> PPi + dTDPglucose | cytosol | 2.7.7.24 | - | -
dTDPglucose 4,6-hydro-lyase | dTDPglucose -> H2O + dTDP-4-oxo-6-deoxy-D-glucose | cytosol | 4.2.1.46 | - | -
dTDP-4-dehydro-6-deoxy-D-glucose 3,5-epimerase | dTDP-4-oxo-6-deoxy-D-glucose -> dTDP-4-oxo-L-rhamnose | cytosol | 5.1.3.13 | - | -
dTDP-6-deoxy-L-mannose:NADP+ 4-oxidoreductase | NADPH + H+ + dTDP-4-oxo-L-rhamnose -> NADP + dTDP-rhamnose | cytosol | 1.1.1.133 | - | -